One subsystem of GCF_051064475.1 (pascalaldo/bigg_models_data), a genome-scale metabolic model of an organism or community that the file does not name: 5 reactions and 1 gene.
The model file names no subsystems; reactions are grouped by the subsystem or pathway that their identifiers have in BiGG, VMH, KEGG or MetaCyc, so a group may be only a fragment of its pathway.

1. Beta Alaninamide amidohydrolase
   Beta Alaninamide + H2O -> Beta-Alanine + Ammonium  (cytosol)
   Genes: CLOINNGCF_051064475_13940

2. Beta alanine L alanine dipeptidase
   Beta alanylL alanine + H2O -> D-Alanine + L-Alanine  (cytosol)
   Genes: CLOINNGCF_051064475_13940

3. Beta alanine beta alanine dipeptidase
   Beta alanyl beta alanine + H2O -> 2 D-Alanine  (cytosol)
   Genes: CLOINNGCF_051064475_13940

4. Beta alanine L glycine dipeptidase
   Beta alanylL glycine + H2O -> D-Alanine + Glycine  (cytosol)
   Genes: CLOINNGCF_051064475_13940

5. Beta alanine L leucine dipeptidase
   Beta alanylL leucine + H2O -> D-Alanine + L-Leucine  (cytosol)
   Genes: CLOINNGCF_051064475_13940

Subsystem: Alternate Carbon and Nitrogen source, Dipeptide Metabolism